One subsystem of AGORA2 Helicobacter pylori Hp A 11, a genome-scale metabolic model of Helicobacter pylori Hp A 11, version 2.01: 12 reactions and 16 genes.
Reactions are grouped by the subsystem they have in other AGORA2 strains.

- N2-Acetyl-L-aminoadipyl-delta-phosphate + NADPH => N2-Acetyl-L-aminoadipate semialdehyde + NADP+ + phosphate in the cytoplasm. Lysine biosynthesis AAA pathway 2/AcetylCoA to Lysine, encoded by WP_003016889.1 or HPHPA11_RS09520.
- H2O + Lysopine + NADP+ <=> H+ + L-lysine + NADPH + Pyruvate in the cytoplasm. N2-(D-1-carboxylethyl)-L-lysine:NADP+ oxidoreductase (L-lysine-forming), encoded by HPHPA11_RS09360 or WP_003016816.1.
- H+ + L-lysine => 1,5-Diaminopentane + CO2 in the cytoplasm. lysine decarboxylase (EC 4.1.1.18), encoded by HPHPA11_RS08700 or WP_003016455.1.
- L-Aspartate 4-semialdehyde + Pyruvate <=> 4-hydroxy-tetrahydrodipicolinate + H2O + H+ in the cytoplasm. 4-hydroxy-tetrahydrodipicolinate synthase, encoded by 992035.3.626.peg.
- 4-hydroxy-tetrahydrodipicolinate + H+ + NADH <=> H2O + NAD+ + 2,3,4,5-Tetrahydrodipicolinate in the cytoplasm. 4-hydroxy-tetrahydrodipicolinate reductase, encoded by 992035.3.987.peg.
- H2O + Succinyl-CoA + 2,3,4,5-Tetrahydrodipicolinate => CoA + N-Succinyl-2-L-amino-6-oxoheptanedioate in the cytoplasm. tetrahydrodipicolinate succinylase (EC 2.3.1.117), encoded by 992035.3.1118.peg.
- 2-Oxoglutarate + N-Succinyl-LL-2,6-diaminoheptanedioate <=> L-glutamate + N-Succinyl-2-L-amino-6-oxoheptanedioate in the cytoplasm. succinyldiaminopimelate transaminase (EC 2.6.1.17), encoded by 992035.3.1120_9.peg.
- H2O + NAD+ + L-saccharopinate(1-) <=> L-allysine + L-glutamate + H+ + NADH in the cytoplasm. N6-(L-1,3-Dicarboxypropyl)-L-lysine:NAD+ oxidoreductase, encoded by WP_025454915.1.
- H2O + N6-Acetyl-LL-2,6-diaminoheptanedioate <=> LL-2,6-Diaminoheptanedioate + Acetate in the cytoplasm. N-acetyl-L,L-diaminopimelate deacetylase (EC 3.5.1.47), encoded by 992035.3.1180_17.peg.
- LL-2,6-Diaminoheptanedioate <=> meso-2,6-Diaminoheptanedioate in the cytoplasm. diaminopimelate epimerase (EC 5.1.1.7), encoded by HPHPA11_RS08100 or WP_003016101.1.
- meso-2,6-Diaminoheptanedioate + H+ => CO2 + L-lysine in the cytoplasm. diaminopimelate decarboxylase (EC 4.1.1.20), encoded by 992035.3.630_21.peg.
- H2O + N-Succinyl-LL-2,6-diaminoheptanedioate => LL-2,6-Diaminoheptanedioate + Succinate in the cytoplasm. succinyl-diaminopimelate desuccinylase (EC 3.5.1.18), encoded by 992035.3.472.peg.

Genes: 992035.3.987.peg, 992035.3.626.peg, WP_003016889.1, HPHPA11_RS09520, HPHPA11_RS09360, WP_003016816.1, 992035.3.1180_17.peg, 992035.3.630_21.peg, HPHPA11_RS08100, WP_003016101.1, HPHPA11_RS08700, WP_003016455.1, WP_025454915.1, 992035.3.472.peg, 992035.3.1120_9.peg, 992035.3.1118.peg

Subsystem: Lysine metabolism